One subsystem of 2702.481 (emmamglass/bacterialvaginosis_interactions), a genome-scale metabolic model of Gardnerella vaginalis: 8 reactions and 8 genes.
The model file names no subsystems; reactions are grouped by the subsystem or pathway that their identifiers have in BiGG, VMH, KEGG or MetaCyc, so a group may be only a fragment of its pathway.
Gene identifiers with a prefix, such as gvg:HMPREF0421_20694, appear to be sequence matches in KEGG and can belong to other species.

1. L-fucose:NAD+ 1-oxidoreductase, EC 1.1.1.122
   L-Fucose + NAD <-> L-Fucono-1,5-lactone + NADH + H+  (cytosol)
   Genes: gvg:HMPREF0421_20694

2. Mannose-1-Phosphate Guanylyltransferase, EC 2.7.7.13
   D-Mannose1-phosphate + GTP -> GDP-mannose + PPi  (cytosol)
   Genes: ful:C4N20_04100

3. D-Fructose 1-phosphate D-glyceraldehyde-3-phosphate-lyase, EC 4.1.2.13
   D-fructose-1-phosphate <-> D-Glyceraldehyde + Glycerone-phosphate  (cytosol)
   Genes: gvg:HMPREF0421_20056

4. L-Fuculose-1-Phosphate Lactaldehyde-Lyase, EC 4.1.2.17
   L-Fuculose1-phosphate <-> L-Lactaldehyde + Glycerone-phosphate  (cytosol)
   Genes: rpne:NCTC8284_00979

5. L-Fuconate hydro-lyase, EC 4.2.1.68
   L-Fuconate -> 2-Dehydro-3-deoxy-L-fuconate + H2O  (cytosol)
   Genes: gvg:HMPREF0421_20695

6. D-Mannose 6-phosphate 1,6-phosphomutase, EC 5.4.2.8
   D-Mannose1-phosphate <-> D-mannose-6-phosphate  (cytosol)
   Genes: actz:CWT12_07370

7. beta-D-Fructan fructohydrolase, EC 3.2.1.80
   Levan + H2O <-> D-Fructose  (cytosol)
   Genes: marf:CJ739_2575

8. ATP:D-fructose 6-phosphotransferase, EC 2.7.1.1, 2.7.1.4
   D-Fructose + ATP <-> ADP + H+ + 6-O-phosphonato-beta-D-fructofuranose  (cytosol)
   Genes: gvh:HMPREF9231_0350

Genes: gvg:HMPREF0421_20694, gvh:HMPREF9231_0350, ful:C4N20_04100, gvg:HMPREF0421_20056, gvg:HMPREF0421_20695, actz:CWT12_07370, rpne:NCTC8284_00979, marf:CJ739_2575

Subsystem: Fructose and mannose metabolism